Pathway: Quorum sensing - Sphingopyxis sp. BSN-002
KEGG pathway spbs02024
Organism: Sphingopyxis sp. BSN-002 (Prokaryotes > Bacteria > Alphaproteobacteria > Sphingopyxis)
Genes are placed on KEGG's reference pathway by orthology. The organism may not use every step.
Class: Cellular Processes > Cellular community - prokaryotes

Quorum sensing (QS) is a regulatory system that allows bacteria to share information about cell density and adjust gene expression accordingly. All QS bacteria produce and release chemical signal molecules called autoinducers (AIs) that increase in concentration as a function of cell density. The most commonly studied AIs belong to one of the following three categories: acylated homoserine lactones, also referred to as AI-1, used by Gram-negative bacteria; peptide signals, used by Gram-positive bacteria; and AI-2, used by both Gram-negative and Gram-positive bacteria. QS can be divided into at least 4 steps: production of AIs by the bacterial cell; release of AIs, either actively or passively, into the surrounding environment; recognition of AIs by specific receptors; and leading to changes in gene regulation once they exceed a threshold concentration. The processes controlled by QS include virulence, competence, conjugation, antibiotic production, motility, sporulation, and biofilm formation.

Interactions and regulation (reference wiring, genes placed by orthology):
- L7H23_02720 [crp]/L7H23_16865 [crp] induces expression of L7H23_13590 [zur].

Genes:
- hfq (L7H23_01455): (GenBank) RNA chaperone Hfq [K03666]
- trpE (L7H23_02745): (GenBank) anthranilate synthase component I [K01657; EC 4.1.3.27]
- L7H23_02760: aminodeoxychorismate/anthranilate synthase component II [K01658; EC 4.1.3.27]
- L7H23_07360: 3-deoxy-7-phosphoheptulonate synthase class II [K01626; EC 2.5.1.54]
- L7H23_05760: response regulator transcription factor [K07667]
- L7H23_13605: long-chain fatty acid--CoA ligase [K01897; EC 6.2.1.3]
- L7H23_17380: AMP-dependent synthetase/ligase [K01897; EC 6.2.1.3]
- L7H23_02720: Crp/Fnr family transcriptional regulator [K10914]
- L7H23_16865: Crp/Fnr family transcriptional regulator [K10914]
- L7H23_13590: transcriptional repressor [K09823]
- ribA (L7H23_09500): (GenBank) GTP cyclohydrolase II [K01497; EC 3.5.4.25]
- ribD (L7H23_10170): (GenBank) bifunctional diaminohydroxyphosphoribosylaminopyrimidine deaminase/5-amino-6-(5-phosphoribosylamino)uracil reductase RibD [K11752; EC 3.5.4.26, 1.1.1.193]
- L7H23_08340: efflux transporter outer membrane subunit [K18139]
- L7H23_08635: efflux transporter outer membrane subunit [K18139]
- L7H23_11295: efflux transporter outer membrane subunit [K18139]
- L7H23_11545: efflux transporter outer membrane subunit [K18139]
- L7H23_16605: efflux transporter outer membrane subunit [K18139]
- L7H23_04185: ABC transporter substrate-binding protein [K02035]
- yidC (L7H23_09130): (GenBank) membrane protein insertase YidC [K03217]
- secE (L7H23_16625): (GenBank) preprotein translocase subunit SecE [K03073]
- secG (L7H23_02730): (GenBank) preprotein translocase subunit SecG [K03075]
- secY (L7H23_10405): (GenBank) preprotein translocase subunit SecY [K03076]
- yajC (L7H23_04845): (GenBank) preprotein translocase subunit YajC [K03210]
- secA (L7H23_15215): (GenBank) preprotein translocase subunit SecA [K03070; EC 7.4.2.8]
- ftsY (L7H23_13190): (GenBank) signal recognition particle-docking protein FtsY [K03110]
- secB (L7H23_09175): (GenBank) protein-export chaperone SecB [K03071]
- ffh (L7H23_13210): (GenBank) signal recognition particle protein [K03106; EC 3.6.5.4]
- L7H23_08740: conjugal transfer protein TrbI [K03195]
